Path2Models BMID000000140309: Alanine, aspartate and glutamate metabolism
Organism: Buchnera aphidicola subsp. Acyrthosiphon pisum (strain 5A)
7 reactions and 18 genes.
The model assigns no subsystems; reactions are grouped by the KEGG pathway of their KEGG reaction, so a group may be only a fragment of its pathway. Arrows are two-way because the pipeline did not curate directions.

- AMP + fumarate(2-) ⇌ N(6)-(1,2-dicarboxylatoethyl)-AMP(4-) in the intracellular. N6-(1,2-dicarboxyethyl)AMP AMP-lyase (fumarate-forming) (EC 4.3.2.2), encoded by BUAP5A_258 or MetaCyc_BU263_MONOMER.
- H(+) + IMP(2-) + L-aspartate(1-) + GTP ⇌ 2 H(+) + GDP(2-) + N(6)-(1,2-dicarboxylatoethyl)-AMP(4-) + phosphate in the intracellular. IMP:L-aspartate ligase (GDP-forming) (EC 6.3.4.4), encoded by BUAP5A_559 or MetaCyc_BU566_MONOMER.
- H2O + 2 ATP + L-glutamine zwitterion + bicarbonate ⇌ 2 H(+) + carbamoyl phosphate(2-) + 2 ADP + L-glutamate + phosphate in the intracellular. hydrogen-carbonate:L-glutamine amido-ligase (ADP-forming, carbamate-phosphorylating) (EC 6.3.5.5), encoded by BUAP5A_142 or BUAP5A_143 or MetaCyc_BU144_MONOMER or MetaCyc_BU145_MONOMER.
- H(+) + N-carbamoyl-L-aspartate(2-) + phosphate ⇌ carbamoyl phosphate(2-) + L-aspartate(1-) in the intracellular. carbamoyl-phosphate:L-aspartate carbamoyltransferase (EC 2.1.3.2), encoded by BUAP5A_362 or BUAP5A_363 or MetaCyc_BU369_MONOMER or MetaCyc_BU370_MONOMER.
- H(+) + diphosphate(3-) + AMP + (N(omega)-L-arginino)succinate(1-) ⇌ L-citrulline zwitterion + ATP + L-aspartate(1-) in the intracellular. L-Citrulline:L-aspartate ligase (AMP-forming) (EC 6.3.4.5), encoded by BUAP5A_049 or MetaCyc_BU050_MONOMER.
- L-glutamine zwitterion + beta-D-fructofuranose 6-phosphate(2-) ⇌ 2-ammonio-2-deoxy-D-glucopyranose 6-phosphate(1-) + L-glutamate in the intracellular. L-glutamine:D-fructose-6-phosphate isomerase (deaminating) (EC 2.6.1.16), encoded by BUAP5A_026 or MetaCyc_BU026_MONOMER.
- L-argininium(1+) + fumarate(2-) ⇌ (N(omega)-L-arginino)succinate(1-) in the intracellular. 2-(Nomega-L-arginino)succinate arginine-lyase (fumarate-forming) (EC 4.3.2.1), encoded by BUAP5A_050 or MetaCyc_BU051_MONOMER.

Genes: BUAP5A_258, MetaCyc_BU263_MONOMER, BUAP5A_559, MetaCyc_BU566_MONOMER, BUAP5A_142, BUAP5A_143, MetaCyc_BU144_MONOMER, MetaCyc_BU145_MONOMER, BUAP5A_362, BUAP5A_363, MetaCyc_BU369_MONOMER, MetaCyc_BU370_MONOMER, BUAP5A_049, MetaCyc_BU050_MONOMER, BUAP5A_050, MetaCyc_BU051_MONOMER, BUAP5A_026, MetaCyc_BU026_MONOMER